978 (emmaatlls/git_repository_emma): NAD Metabolism
Organism: an organism or community that the file does not name
5 reactions and 4 genes.
The model file names no subsystems; reactions are grouped by the subsystem or pathway that their identifiers have in BiGG, VMH, KEGG or MetaCyc, so a group may be only a fragment of its pathway.

1. Deamino-NAD+ nucleotidohydrolase, EC 3.6.1.22, 3.6.1.9
   Deamino-NAD+ + H2O → AMP + 2 H+ + Nicotinate D-ribonucleotide  (cytosol)
   Genes: JMOCGI_04745

2. 5'-nucleotidase, EC 3.1.3.-, 3.1.3.5
   H2O + Nicotinate D-ribonucleotide → Nicotinate D-ribonucleoside + Phosphate  (cytosol)
   Genes: JMOCGI_00548

3. Nicotinate-mononucleotide adenylyltransferase, EC 6.3.5.1
   ATP + Deamino-NAD+ + L-Glutamine + H2O → AMP + L-Glutamate + H+ + NAD+ + Diphosphate  (cytosol)
   Genes: JMOCGI_00644

4. Nicotinamide ribonucleotide phosphohydrolase, EC 3.1.3.-, 3.1.3.5
   H2O + NMN → Phosphate + N Ribosylnicotinamide  (cytosol)
   Genes: JMOCGI_00548

5. Purine nucleoside phosphorylase, EC 2.4.2.1
   Phosphate + N Ribosylnicotinamide ⇌ H+ + Nicotinamide + Alpha-D-Ribose 1-phosphate  (cytosol)
   Genes: JMOCGI_01118

Genes: JMOCGI_04745, JMOCGI_00644, JMOCGI_00548, JMOCGI_01118